GCA_000011065.1 (dienerlab/2026_strain_course): ursodeoxycholate biosynthesis (bacteria)
Organism: an organism or community that the file does not name
4 reactions and 1 gene.

reaction | equation | compartment | EC | gene rule | PMID
rxn02012_c0: 3alpha,7alpha,12alpha-Trihydroxy-5beta-cholanate:NAD+ 7-oxidoreductase | NAD + Cholate -> H+ + NADH + 3alpha,12alpha-Dihydroxy-7-oxo-5beta-cholanate | cytosol | 1.1.1.159 | AE015928_1_1960 | -
rxn42818_c0: chenodeoxycholate dehydrogenase chenodeoxycholate dehydrogenase | NAD + Chenodiol -> H+ + NADH + (3alpha,5beta)-3-hydroxy-7-oxocholan-24-oate | cytosol | 1.1.1.159 | AE015928_1_1960 | -
rxn90068_c0: 7-alpha hydroxysteroid dehydrogenase, NAD+ dependent, cholate specific | NAD [cytosol] + Cholate [extracellular space] -> H+ [cytosol] + NADH [cytosol] + 3alpha,12alpha-Dihydroxy-7-oxo-5beta-cholanate [extracellular space] | several | 1.1.1.159 | AE015928_1_1960 | -
rxn90077_c0: 7-alpha hydroxysteroid dehydrogenase, NAD+ dependent | NAD [cytosol] + Chenodiol [extracellular space] -> H+ [cytosol] + NADH [cytosol] + (3alpha,5beta)-3-hydroxy-7-oxocholan-24-oate [extracellular space] | several | 1.1.1.159 | AE015928_1_1960 | -